Cardiolipin Biosynthesis CL(16:0/16:0/16:1(9Z)/22:5(4Z,7Z,10Z,13Z,16Z)) (SMP0077168, PW078184)

Organism: Bos taurus
Category: Metabolite Pathway / Metabolic
Propagated by homology from SMP0026971

Summary:
Cardiolipin (CL) is an important component of the inner mitochondrial membrane where it constitutes about 20% of the total lipid composition. It is essential for the optimal function of numerous enzymes that are involved in mitochondrial energy metabolism. (Wikipedia) Cardiolipin biosynthesis occurs mainly in the mitochondria, but there also exists an alternative synthesis route for CDP-diacylglycerol that takes place in the endoplasmic reticulum. This second route may supplement this pathway. All membrane-localized enzymes are coloured dark green in the image. First, dihydroxyacetone phosphate (or glycerone phosphate) from glycolysis is used by the cytosolic enzyme glycerol-3-phosphate dehydrogenase [NAD(+)] to synthesize sn-glycerol 3-phosphate. Second, the mitochondrial outer membrane enzyme glycerol-3-phosphate acyltransferase esterifies an acyl-group to the sn-1 position of sn-glycerol 3-phosphate to form 1-acyl-sn-glycerol 3-phosphate (lysophosphatidic acid or LPA). Third, the enzyme 1-acyl-sn-glycerol-3-phosphate acyltransferase converts LPA into phosphatidic acid (PA or 1,2-diacyl-sn-glycerol 3-phosphate) by esterifying an acyl-group to the sn-2 position of the glycerol backbone. PA is then transferred to the inner mitochondrial membrane to continue cardiolipin synthesis. Fourth, magnesium-dependent phosphatidate cytidylyltransferase catalyzes the conversion of PA into CDP-diacylglycerol. Fifth, CDP-diacylglycerol--glycerol-3-phosphate 3-phosphatidyltransferase synthesizes phosphatidylglycerophosphate (PGP). Sixth, phosphatidylglycerophosphatase and protein-tyrosine phosphatase dephosphorylates PGP to form phosphatidylglycerol (PG). Last, cardiolipin synthase catalyzes the synthesis of cardiolipin by transferring a phosphatidyl group from a second CDP-diacylglycerol to PG. It requires a divalent metal cation cofactor.

Reactions:
1. NADH + Dihydroxyacetone phosphate + Hydrogen Ion => NAD + Glycerol 3-phosphate; catalysed by Glycerol-3-phosphate dehydrogenase [NAD(+)], cytoplasmic (GPD1)
2. Palmityl-CoA + Glycerol 3-phosphate => Coenzyme A + LPA(16:0/0:0); catalysed by Dihydroxyacetone phosphate acyltransferase (GNPAT)
3. Palmityl-CoA + LPA(16:0/0:0) => Coenzyme A + PA(16:0/16:0); catalysed by 1-acyl-sn-glycerol-3-phosphate acyltransferase delta (AGPAT4)
4. Transport: PA(16:0/16:0) [Mitochondrial Outer Membrane] => PA(16:0/16:0) [Mitochondrial Inner Membrane]
5. Cytidine triphosphate + PA(16:0/16:0) => Pyrophosphate + CDP-DG(16:0/16:0); catalysed by Phosphatidate cytidylyltransferase 2 (CDS2); EC 2.7.7.41
6. Glycerol 3-phosphate + CDP-DG(16:0/16:0) => Cytidine monophosphate + PGP(16:0/16:0); catalysed by CDP-diacylglycerol--glycerol-3-phosphate 3-phosphatidyltransferase, mitochondrial (PGS1); EC 2.7.8.5
7. Water + PGP(16:0/16:0) => PG(16:0/16:0) + Phosphate; catalysed by Protein tyrosine phosphatase, mitochondrial 1 (PTPMT1)
8. PG(16:0/16:0) + CDP-DG(16:1(9Z)/22:5(4Z,7Z,10Z,13Z,16Z)) => Cytidine monophosphate + CL(16:0/16:0/16:1(9Z)/22:5(4Z,7Z,10Z,13Z,16Z)); catalysed by CRLS1 protein (CRLS1)

Linked pathways:
Glycolysis via Dihydroxyacetone phosphate

Proteins:
Glycerol-3-phosphate dehydrogenase [NAD(+)], cytoplasmic (GPD1, Q5EA88); Phosphatidate cytidylyltransferase 2 (CDS2, A0JNC1); Dihydroxyacetone phosphate acyltransferase (GNPAT, A4IF87); CDP-diacylglycerol--glycerol-3-phosphate 3-phosphatidyltransferase, mitochondrial (PGS1, Q2KJ28); CRLS1 protein (CRLS1, A5PJS7); Protein tyrosine phosphatase, mitochondrial 1 (PTPMT1, Q2NKZ7); 1-acyl-sn-glycerol-3-phosphate acyltransferase delta (AGPAT4, Q5E9R2)

Metabolites:
CDP-DG(16:0/16:0); CDP-DG(16:1(9Z)/22:5(4Z,7Z,10Z,13Z,16Z)); CL(16:0/16:0/16:1(9Z)/22:5(4Z,7Z,10Z,13Z,16Z)); Coenzyme A; Cytidine monophosphate; Cytidine triphosphate; Dihydroxyacetone phosphate; Glycerol 3-phosphate; Hydrogen Ion; LPA(16:0/0:0); NAD; NADH; PA(16:0/16:0); PG(16:0/16:0); PGP(16:0/16:0); Palmityl-CoA; Phosphate; Pyrophosphate; Water

References:
PMID 22409430, PMID 16305752, PMID 19393038